Pathway: Arginine biosynthesis - Rickettsia prowazekii Breinl
KEGG pathway rpl00220
Organism: Rickettsia prowazekii Breinl (Prokaryotes > Bacteria > Alphaproteobacteria > Rickettsia)
Genes are placed on KEGG's reference pathway by orthology. The organism may not use every step.
Class: Metabolism > Amino acid metabolism

Reactions:
* Ammonia => L-Glutamine. ATP + L-Glutamate + Ammonia <=> ADP + Orthophosphate + L-Glutamine (R00253, EC 6.3.1.2). Catalysed by glutamine synthetase: H375_1160.
* L-Glutamate <=> Ammonia. L-Glutamate + NAD+ + H2O <=> 2-Oxoglutarate + Ammonia + NADH + H+ (R00243, EC 1.4.1.2). Catalysed by glutamate dehydrogenase: H375_7650.
* 2-Oxoglutarate => L-Glutamate. L-Aspartate + 2-Oxoglutarate <=> Oxaloacetate + L-Glutamate (R00355, EC 2.6.1.1). Catalysed by aspartate aminotransferase: H375_5400.
